Organism: Saccharomyces cerevisiae S288C
Source: YMDB

## Reactions of these enzymes among the pathway's metabolites
1. PA(14:0/16:0) + Hydrogen Ion + Cytidine triphosphate => Pyrophosphate + CDP-DG(14:0/16:0); enzyme: Phosphatidate cytidylyltransferase (CDS1), Phosphatidate cytidylyltransferase, mitochondrial (TAM41)
2. CDP-DG(14:0/16:0) + Glycerol 3-phosphate => PGP(14:0/16:0) + Hydrogen Ion + Cytidine monophosphate; enzyme: CDP-diacylglycerol--glycerol-3-phosphate 3-phosphatidyltransferase (PGS1)
3. PGP(14:0/16:0) + Water => Phosphate + PG(14:0/16:0); enzyme: Phosphatidylglycerophosphatase GEP4, mitochondrial (GEP4)
4. PG(14:0/16:0) + CDP-DG(20:1(11Z)/20:1(11Z)) => Cytidine monophosphate + Hydrogen Ion + CL(14:0/16:0/20:1(11Z)/20:1(11Z)); enzyme: Cardiolipin synthase (CRD1)
5. CL(14:0/16:0/20:1(11Z)/20:1(11Z)) => 1-MLCL(0:0/16:0/16:0/16:0); enzyme: Cld1p (N1P9W4)
6. 2-MLCL(16:0/16:0/16:0/0:0) => CL(14:0/16:0/20:1(11Z)/20:1(11Z)); enzyme: Taz1p (N1NWI7)

## Proteins
Probable 1-acyl-sn-glycerol-3-phosphate acyltransferase (SLC1, YDL052C, P33333); Glycerol-3-phosphate O-acyltransferase 1 (GPT1, YBL011W, P32784); Glycerol-3-phosphate O-acyltransferase 2 (GPT2, YKR067W, P36148); Lysophospholipid acyltransferase (ALE1, YOR175C, Q08548); CDP-diacylglycerol--glycerol-3-phosphate 3-phosphatidyltransferase (PGS1, YCL004W, P25578); Phosphatidate cytidylyltransferase (CDS1, YBR029C, P38221); Cardiolipin synthase (CRD1, YDL142C, Q07560); Lipase 5 (TGL5, YOR081C, Q12043); Lipase 4 (TGL4, YKR089C, P36165); Phosphatidylglycerophosphatase GEP4, mitochondrial (GEP4, YHR100C, P38812); Taz1p (N1NWI7); Cld1p (N1P9W4); Mitochondrial distribution and morphology protein 35 (MDM35, YKL053C-A, O60200); Mitochondrial distribution and morphology protein 10 (MDM10, YAL010C, P18409); Maintenance of mitochondrial morphology protein 1 (MMM1, YLL006W, P41800); Mitochondrial distribution and morphology protein 34 (MDM34, YGL219C, P53083); Phosphatidate cytidylyltransferase, mitochondrial (TAM41, YGR046W, P53230); Protein UPS1, mitochondrial (UPS1, YLR193C, Q05776); Lysophosphatidic acid:oleoyl-CoA acyltransferase 1 (LOA1, YPR139C, Q06508); Mitochondrial distribution and morphology protein 12 (MDM12, YOL009C, Q92328)

## Metabolites
Coenzyme A; Glycerol 3-phosphate; Pyrophosphate; LPA(16:0/0:0); Cytidine triphosphate; Palmityl-CoA; Dihydroxyacetone phosphate; Cytidine monophosphate; NADPH; NADP; hexadec-2-enoyl-CoA; palmitoyl-CoA; hydron; water; phosphate; PA(16:0/16:1(9Z)); CL(14:0/16:0/20:1(11Z)/20:1(11Z)); 1-MLCL(0:0/16:0/16:0/16:0); 2-MLCL(16:0/16:0/16:0/0:0); CDP-DG(14:0/16:0); CDP-DG(20:1(11Z)/20:1(11Z)); PA(14:0/16:0); PGP(14:0/16:0); PG(14:0/16:0); Glycerone phosphate

Pathway: Cardiolipin Biosynthesis CL(14:0/16:0/20:1(11Z)/20:1(11Z)) (PW009048)